Glyoxylate and dicarboxylate metabolism - Helicobacter pylori Shi417
KEGG pathway hhr00630
Organism: Helicobacter pylori Shi417 (Prokaryotes > Bacteria > Campylobacterota > Helicobacter)
Genes are placed on KEGG's reference pathway by orthology. The organism may not use every step.
Class: Metabolism > Carbohydrate metabolism

Reactions
Acetyl-CoA => Acetoacetyl-CoA. 2 Acetyl-CoA <=> CoA + Acetoacetyl-CoA (R00238, EC 2.3.1.9). Catalysed by acetyl-CoA C-acetyltransferase: HPSH417_03305.
Glycolate + Oxygen <=> Glyoxylate + Hydrogen peroxide (R00475, EC 1.1.3.15). Catalysed by glycolate dehydrogenase FAD-linked subunit: HPSH417_02420.
Hydrogen peroxide => Oxygen. 2 Hydrogen peroxide <=> Oxygen + 2 H2O (R00009, EC 1.11.1.6). Catalysed by catalase: HPSH417_02315, HPSH417_04270.
Glycine => L-Serine. 5,10-Methylenetetrahydrofolate + Glycine + H2O <=> Tetrahydrofolate + L-Serine (R00945, EC 2.1.2.1). Catalysed by glycine hydroxymethyltransferase: HPSH417_00905.
Acetyl-CoA + Oxaloacetate <=> Citrate. Citrate + CoA <=> Acetyl-CoA + H2O + Oxaloacetate (R00351, EC 2.3.3.1). Catalysed by citrate synthase: gltA (HPSH417_00115).
Citrate <=> cis-Aconitate. Citrate <=> cis-Aconitate + H2O (R01325, EC 4.2.1.3). Catalysed by aconitate hydratase 2 / 2-methylisocitrate dehydratase: HPSH417_03775.
cis-Aconitate <=> Isocitrate. Isocitrate <=> cis-Aconitate + H2O (R01900, EC 4.2.1.3). Catalysed by aconitate hydratase 2 / 2-methylisocitrate dehydratase: HPSH417_03775.
Glycolate => Glyoxylate. Glycolate + Acceptor <=> Glyoxylate + Reduced acceptor (R00476, EC 1.1.99.14). Catalysed by glycolate dehydrogenase FAD-linked subunit: HPSH417_02420.
L-Glutamate => L-Glutamine. ATP + L-Glutamate + Ammonia <=> ADP + Orthophosphate + L-Glutamine (R00253, EC 6.3.1.2). Catalysed by glutamine synthetase: HPSH417_02435.
4-Hydroxy-2-oxoglutarate <=> Pyruvate + Glyoxylate (R00470, EC 4.1.3.42). Catalysed by 2-dehydro-3-deoxyphosphogluconate aldolase / (4S)-4-hydroxy-2-oxoglutarate aldolase: HPSH417_05185.
N-Formylderivatives => Formate. Formamide + H2O <=> Formate + Ammonia (R00524, EC 3.5.1.49). Catalysed by formamidase: amiF (HPSH417_06075).
N-Formylderivatives => Formate. 10-Formyltetrahydrofolate + H2O <=> Formate + Tetrahydrofolate (R00944, EC 3.5.1.10). Catalysed by formyltetrahydrofolate deformylase: HPSH417_06960.

Compounds on the reference map, across all species
Oxygen; CO2; Ammonia; Pyruvate; Acetyl-CoA; L-Glutamate; 2-Oxoglutarate; Hydrogen peroxide; Acetate; Oxaloacetate; Glycine; Succinate; Glyoxylate; Formate; L-Glutamine; L-Serine; Succinyl-CoA; Propanoyl-CoA; Glycerone phosphate; Butanoyl-CoA; (S)-Malate; Citrate; Glycolate; Hydroxypyruvate; 3-Phospho-D-glycerate; Oxalate; D-Glycerate; Glycolaldehyde; Isocitrate; Oxalyl-CoA; Acetoacetyl-CoA; cis-Aconitate; meso-Tartaric acid; 2-Phospho-D-glycerate; (S)-Methylmalonyl-CoA; Formyl-CoA; Crotonoyl-CoA; Pentanoyl-CoA; (R,R)-Tartaric acid; Dihydroxyfumarate; 2-Phosphoglycolate; 4-Hydroxy-2-oxoglutarate; 2-Hydroxy-3-oxopropanoate; D-Ribulose 1,5-bisphosphate; (R)-Methylmalonyl-CoA; Ethylene glycol; Mesaconate; 3-Ethylmalate; 3-Oxalomalate; 3-Propylmalate; Formyl phosphate; 2-Hydroxy-3-oxoadipate; 2-Hydroxy-3-oxosuccinate; trans-2,3-Epoxysuccinate; (R)-3-Hydroxybutanoyl-CoA; L-threo-3-Methylaspartate; L-Malyl-CoA; L-erythro-3-Methylmalyl-CoA; 2-Methylfumaryl-CoA; N-Formylderivatives; (2S)-Ethylmalonyl-CoA; (2S)-Methylsuccinyl-CoA; (2R)-Ethylmalonyl-CoA; D-Ribulose 1-phosphate

Related pathways
Glycolysis / Gluconeogenesis; Citrate cycle (TCA cycle); Pentose phosphate pathway; Fatty acid degradation; Purine metabolism; Alanine, aspartate and glutamate metabolism; Glycine, serine and threonine metabolism; Pyruvate metabolism; Carbon fixation by Calvin cycle; Vitamin B6 metabolism; Nitrogen metabolism
